One subsystem of Listeria_monocytogenes_FSL_J1-194_SEED_model (yw595/SEED), a genome-scale metabolic model of Listeria monocytogenes: 5 reactions and 6 genes.

1. Acetyl-CoA:orthophosphate acetyltransferase, EC 2.3.1.8
   Phosphate + Acetyl-CoA + H+ <=> CoA + Acetylphosphate  (cytosol)
   Genes: peg.2248

2. ATP:(d)GMP phosphotransferase, EC 2.7.4.8
   ATP + dGMP <=> ADP + dGDP  (cytosol)
   Genes: peg.1834

3. ATP:(d)GMP phosphotransferase, EC 2.7.4.8
   ATP + GMP <=> ADP + GDP  (cytosol)
   Genes: peg.1834

4. D-Glyceraldehyde-3-phosphate ketol-isomerase, EC 5.3.1.1
   Glyceraldehyde3-phosphate <=> Glycerone-phosphate  (cytosol)
   Genes: (peg.2699) or (peg.3675) or (peg.3676)

5. ATP:carbamate phosphotransferase, EC 2.7.2.2
   ATP + CO2 + NH3 <=> ADP + H+ + Carbamoylphosphate  (cytosol)
   Genes: peg.3252

Genes: peg.2248, peg.1834, peg.2699, peg.3675, peg.3676, peg.3252

Subsystem: MLST